One subsystem of EMBL GEMs Rudanella lutea DSM 19387, a genome-scale metabolic model of Rudanella lutea DSM 19387: 50 reactions and 17 genes.
The model file names no subsystems; reactions are grouped by the subsystem or pathway that their identifiers have in BiGG, VMH, KEGG or MetaCyc, so a group may be only a fragment of its pathway.

1. Acetyl-CoA acyltransferase (hexadecanoyl-CoA), (r)
   3-Oxooctadecanoyl-CoA + CoA <-> Acetyl-CoA + Palmitoyl-CoA (n-C16:0CoA)  (cytosol)
   Genes: WP_019987186.1 or WP_019989140.1

2. Acetyl-CoA C-acetyltransferase, EC 2.3.1.9
   2 Acetyl-CoA <-> Acetoacetyl-CoA + CoA  (cytosol)
   Genes: WP_019986784.1 or WP_019987186.1 or WP_019989140.1

3. 3-hydroxyacyl-CoA dehydrogenase (acetoacetyl-CoA), EC 1.1.1.35
   Acetoacetyl-CoA + H+ + NADH <-> (S)-3-Hydroxybutanoyl-CoA + NAD+  (cytosol)
   Genes: WP_019987338.1

4. 3-hydroxyacyl-CoA dehydratase (3-hydroxybutanoyl-CoA), EC 4.2.1.55
   (S)-3-Hydroxybutanoyl-CoA <-> Crotonoyl-CoA + H2O  (cytosol)
   Genes: WP_027302815.1

5. Acyl-CoA dehydrogenase (butanoyl-CoA), EC 1.3.99.3
   Butanoyl-CoA + FAD <-> Crotonoyl-CoA + FADH2  (cytosol)
   Genes: WP_019989065.1 or WP_019989849.1

6. 3-hydroxyacyl-CoA dehydrogenase (acetoacetyl-CoA), EC 1.1.1.35
   (S)-3-Hydroxybutanoyl-CoA + NAD+ -> Acetoacetyl-CoA + H+ + NADH  (cytosol)
   Genes: WP_019987555.1

7. 3-ketoacyl-CoA thiolase, EC 2.3.1.9
   Acetoacetyl-CoA + CoA -> 2 Acetyl-CoA  (cytosol)
   Genes: WP_019987186.1

8. Acetyl-CoA C-acyltransferase (butanoyl-CoA) (r), EC 2.3.1.9
   Acetyl-CoA + Butanoyl-CoA <-> 3-Oxohexanoyl-CoA + CoA  (cytosol)
   Genes: WP_019987186.1 or WP_019988409.1 or WP_019989140.1

9. 3-hydroxyacyl-CoA dehydrogenase (3-oxohexanoyl-CoA), EC 1.1.1.35
   3-Oxohexanoyl-CoA + H+ + NADH <-> (S)-3-Hydroxyhexanoyl-CoA + NAD+  (cytosol)
   Genes: WP_019987338.1 or WP_019989000.1

10. 3-hydroxyacyl-CoA dehydratase (3-hydroxyhexanoyl-CoA), EC 4.2.1.74
   (S)-3-Hydroxyhexanoyl-CoA <-> H2O + Trans-Hex-2-enoyl-CoA  (cytosol)
   Genes: WP_027302815.1

11. Acyl-CoA dehydrogenase (hexanoyl-CoA), EC 1.3.99.3
   FAD + Hexanoyl-CoA (n-C6:0CoA) <-> FADH2 + Trans-Hex-2-enoyl-CoA  (cytosol)
   Genes: WP_019989065.1 or WP_019989849.1

12. 3-hydroxyacyl-CoA dehydrogenase (3-oxohexanoyl-CoA), EC 1.1.1.35
   (S)-3-Hydroxyhexanoyl-CoA + NAD+ -> 3-Oxohexanoyl-CoA + H+ + NADH  (cytosol)
   Genes: WP_019987555.1

13. Acetyl-CoA C-acyltransferase (hexanoyl-CoA) (r), EC 2.3.1.9
   Acetyl-CoA + Hexanoyl-CoA (n-C6:0CoA) <-> 3-Oxooctanoyl-CoA + CoA  (cytosol)
   Genes: WP_019987186.1 or WP_019988409.1 or WP_019989140.1

14. 3-hydroxyacyl-CoA dehydrogenase (3-oxooctanoyl-CoA), EC 1.1.1.35
   3-Oxooctanoyl-CoA + H+ + NADH <-> (S)-3-Hydroxyoctanoyl-CoA + NAD+  (cytosol)
   Genes: WP_019987338.1 or WP_019989000.1

15. 3-hydroxyacyl-CoA dehydratase (3-hydroxyoctanoyl-CoA), EC 4.2.1.74
   (S)-3-Hydroxyoctanoyl-CoA <-> H2O + Trans-Oct-2-enoyl-CoA  (cytosol)
   Genes: WP_027302815.1

16. Acyl-CoA dehydrogenase (octanoyl-CoA), EC 1.3.99.3
   FAD + Octanoyl-CoA (n-C8:0CoA) <-> FADH2 + Trans-Oct-2-enoyl-CoA  (cytosol)
   Genes: WP_019989065.1 or WP_019989849.1

17. 3-hydroxyacyl-CoA dehydrogenase (3-oxooctanoyl-CoA), EC 1.1.1.35
   (S)-3-Hydroxyoctanoyl-CoA + NAD+ -> 3-Oxooctanoyl-CoA + H+ + NADH  (cytosol)
   Genes: WP_019987555.1

18. Acetyl-CoA C-acyltransferase (octanoyl-CoA) (r), EC 2.3.1.9
   Acetyl-CoA + Octanoyl-CoA (n-C8:0CoA) <-> 3-Oxodecanoyl-CoA + CoA  (cytosol)
   Genes: WP_019987186.1 or WP_019988409.1 or WP_019989140.1

19. 3-hydroxyacyl-CoA dehydrogenase (3-oxodecanoyl-CoA), EC 1.1.1.35
   3-Oxodecanoyl-CoA + H+ + NADH <-> (S)-3-Hydroxydecanoyl-CoA + NAD+  (cytosol)
   Genes: WP_019987338.1 or WP_019989000.1

20. 3-hydroxyacyl-CoA dehydratase (3-hydroxydecanoyl-CoA), EC 4.2.1.74
   (S)-3-Hydroxydecanoyl-CoA <-> Trans-Dec-2-enoyl-CoA + H2O  (cytosol)
   Genes: WP_027302815.1

21. Acyl-CoA dehydrogenase (decanoyl-CoA), EC 1.3.99.3
   Decanoyl-CoA (n-C10:0CoA) + FAD <-> Trans-Dec-2-enoyl-CoA + FADH2  (cytosol)
   Genes: WP_019989065.1 or WP_019989849.1

22. 3-hydroxyacyl-CoA dehydrogenase (3-oxodecanoyl-CoA), EC 1.1.1.35
   (S)-3-Hydroxydecanoyl-CoA + NAD+ -> 3-Oxodecanoyl-CoA + H+ + NADH  (cytosol)
   Genes: WP_019987555.1

23. Acetyl-CoA C-acyltransferase (dodecanoyl-CoA) (r), EC 2.3.1.9
   Acetyl-CoA + Dodecanoyl-CoA (n-C12:0CoA) <-> 3-Oxotetradecanoyl-CoA + CoA  (cytosol)
   Genes: WP_019987186.1 or WP_019989140.1

24. 3-hydroxyacyl-CoA dehydrogenase (3-oxotetradecanoyl-CoA), EC 1.1.1.35
   3-Oxotetradecanoyl-CoA + H+ + NADH <-> (S)-3-Hydroxytetradecanoyl-CoA + NAD+  (cytosol)
   Genes: WP_019987338.1 or WP_019989000.1

25. 3-hydroxyacyl-CoA dehydratase (3-hydroxytetradecanoyl-CoA), EC 4.2.1.74
   (S)-3-Hydroxytetradecanoyl-CoA <-> H2O + Trans-Tetradec-2-enoyl-CoA  (cytosol)
   Genes: WP_027302815.1

26. Acyl-CoA dehydrogenase (tetradecanoyl-CoA), EC 1.3.99.3
   FAD + Tetradecanoyl-CoA (n-C14:0CoA) <-> FADH2 + Trans-Tetradec-2-enoyl-CoA  (cytosol)
   Genes: WP_019989065.1 or WP_019989849.1

27. 3-cis-2-trans-enoyl-CoA isomerase, EC 5.3.3.8
   Tetradecenoyl-CoA (n-C14:1CoA) <-> Trans-Tetradec-2-enoyl-CoA  (cytosol)
   Genes: WP_027302815.1

28. 3-hydroxyacyl-CoA dehydrogenase (3-oxotetradecanoyl-CoA), EC 1.1.1.35
   (S)-3-Hydroxytetradecanoyl-CoA + NAD+ -> 3-Oxotetradecanoyl-CoA + H+ + NADH  (cytosol)
   Genes: WP_019987555.1

29. Acetyl-CoA C-acyltransferase (tetradecanoyl-CoA) (r), EC 2.3.1.9
   Acetyl-CoA + Tetradecanoyl-CoA (n-C14:0CoA) <-> 3-Oxohexadecanoyl-CoA + CoA  (cytosol)
   Genes: WP_019987186.1 or WP_019988409.1 or WP_019989140.1

30. 3-hydroxyacyl-CoA dehydrogenase (3-oxohexadecanoyl-CoA), EC 1.1.1.35
   3-Oxohexadecanoyl-CoA + H+ + NADH <-> (S)-3-Hydroxyhexadecanoyl-CoA + NAD+  (cytosol)
   Genes: WP_019987338.1 or WP_019989000.1

31. 3-hydroxyacyl-CoA dehydratase (3-hydroxyhexadecanoyl-CoA), EC 4.2.1.74
   (S)-3-Hydroxyhexadecanoyl-CoA <-> H2O + Trans-Hexadec-2-enoyl-CoA  (cytosol)
   Genes: WP_027302815.1

32. Acyl-CoA dehydrogenase (hexadecanoyl-CoA), EC 1.3.99.3
   FAD + Palmitoyl-CoA (n-C16:0CoA) <-> FADH2 + Trans-Hexadec-2-enoyl-CoA  (cytosol)
   Genes: WP_019989065.1 or WP_019989849.1

33. 3-cis-2-trans-enoyl-CoA isomerase, EC 5.3.3.8
   Hexadecenoyl-CoA (n-C16:1CoA) <-> Trans-Hexadec-2-enoyl-CoA  (cytosol)
   Genes: WP_027302815.1

34. 3-hydroxyacyl-CoA dehydrogenase (3-oxohexadecanoyl-CoA), EC 1.1.1.35
   (S)-3-Hydroxyhexadecanoyl-CoA + NAD+ -> 3-Oxohexadecanoyl-CoA + H+ + NADH  (cytosol)
   Genes: WP_019987555.1

35. Acetyl-CoA carboxylase, EC 6.4.1.2
   Acetyl-CoA + ATP + Bicarbonate -> ADP + H+ + Malonyl-CoA + Phosphate  (cytosol)

36. Malonyl-CoA-ACP transacylase, EC 2.3.1.86
   Acyl carrier protein + Malonyl-CoA <-> CoA + Malonyl-[acyl-carrier protein]  (cytosol)
   Genes: WP_019989661.1

37. Beta-ketoacyl-ACP synthase, EC 2.3.1.86
   Acetyl-ACP + H+ + Malonyl-[acyl-carrier protein] -> Acyl carrier protein + Acetoacetyl-ACP + CO2  (cytosol)
   Genes: WP_019988370.1 or WP_019988875.1 or WP_019989590.1

38. Acetyl-CoA ACP transacylase, EC 2.3.1.86
   Acyl carrier protein + Acetyl-CoA <-> Acetyl-ACP + CoA  (cytosol)
   Genes: WP_019988370.1 or WP_019988875.1 or WP_019989590.1 or WP_019990856.1 or (WP_009284998.1 and WP_019990856.1)

39. Beta-ketoacyl-ACP synthase (2), EC 2.3.1.180
   Acetyl-CoA + H+ + Malonyl-[acyl-carrier protein] -> Acetoacetyl-ACP + CO2 + CoA  (cytosol)
   Genes: WP_019988370.1 or WP_019988875.1 or WP_019989590.1 or WP_019990856.1

40. 3-hydroxy-myristoyl-ACP synthesis
   Dodecanoyl-ACP (n-C12:0ACP) + 2 H+ + Malonyl-[acyl-carrier protein] + NADPH -> (R)-3-Hydroxytetradecanoyl-[acyl-carrier protein] + Acyl carrier protein + CO2 + NADP+  (cytosol)
   Genes: WP_019986656.1 and WP_019989590.1

41. Malonyl-ACP decarboxylase, EC 4.1.1.87
   H+ + Malonyl-[acyl-carrier protein] -> Acetyl-ACP + CO2  (cytosol)
   Genes: WP_019988370.1 or WP_019988875.1 or WP_019989590.1

42. Acyl-CoA dehydrogenase (dodecanoyl-CoA), EC 1.3.99.3
   Dodecanoyl-CoA (n-C12:0CoA) + FAD -> Trans-Dodec-2-enoyl-CoA + FADH2  (cytosol)
   Genes: WP_019989065.1 or WP_019989849.1

43. 3-hydroxyacyl-CoA dehydratase (3-hydroxydodecanoyl-CoA), EC 4.2.1.74
   (S)-3-Hydroxydodecanoyl-CoA <-> Trans-Dodec-2-enoyl-CoA + H2O  (cytosol)
   Genes: WP_027302815.1

44. Acyl-CoA dehydrogenase (octadecanoyl-CoA)
   FAD + Stearoyl-CoA (n-C18:0CoA) <-> FADH2 + Trans-Octadec-2-enoyl-CoA  (cytosol)
   Genes: WP_019989065.1 or WP_019989849.1

45. 3-cis-2-trans-enoyl-CoA isomerase, EC 5.3.3.8
   Octadecenoyl-CoA (n-C18:1CoA) <-> Trans-Octadec-2-enoyl-CoA  (cytosol)
   Genes: WP_027302815.1

46. 3-hydroxyacyl-CoA dehydratase (3-hydroxyoctadecanoyl-CoA), EC 4.2.1.134
   (S)-3-Hydroxyoctadecanoyl-CoA <-> H2O + Trans-Octadec-2-enoyl-CoA  (cytosol)
   Genes: WP_027302815.1

47. 3-hydroxyacyl-CoA dehydrogenase (3-oxooctadecanoyl-CoA), peroxisomal, EC 1.1.1.35
   3-Oxooctadecanoyl-CoA + H+ + NADH <-> (S)-3-Hydroxyoctadecanoyl-CoA + NAD+  (cytosol)
   Genes: WP_019987338.1

48. Acetyl-CoA C-acyltransferase (decanoyl-CoA) (r), EC 2.3.1.9
   3-Oxododecanoyl-CoA + CoA -> Acetyl-CoA + Decanoyl-CoA (n-C10:0CoA)  (cytosol)
   Genes: WP_019987186.1 or WP_019989140.1

49. 3-hydroxyacyl-CoA dehydrogenase (3-oxododecanoyl-CoA), EC 1.1.1.35
   3-Oxododecanoyl-CoA + H+ + NADH <-> (S)-3-Hydroxydodecanoyl-CoA + NAD+  (cytosol)
   Genes: WP_019987338.1 or WP_019989000.1

50. 3-hydroxyacyl-CoA dehydrogenase (3-oxododecanoyl-CoA), EC 1.1.1.35
   (S)-3-Hydroxydodecanoyl-CoA + NAD+ -> 3-Oxododecanoyl-CoA + H+ + NADH  (cytosol)
   Genes: WP_019987555.1

Subsystem: Membrane Lipid Metabolism